Pathway: Metabolic pathways - Sulfurimonas sp. CVO (part 2 of 5)
KEGG pathway sulc01100
Organism: Sulfurimonas sp. CVO (Prokaryotes > Bacteria > Campylobacterota > Sulfurimonas)
The steps and any description are KEGG's general ones. This genome's genes are matched to them by orthology.

Citrate cycle, second carbon oxidation, 2-oxoglutarate => oxaloacetate (module M00011, complete in this genome):
2. [Dihydrolipoyllysine-residue succinyltransferase] S-succinyldihydrolipoyllysine => Succinyl-CoA + Enzyme N6-(dihydrolipoyl)lysine. Reaction R02570. No gene is listed for this step.
3. Enzyme N6-(dihydrolipoyl)lysine <=> Enzyme N6-(lipoyl)lysine. Enzyme N6-(dihydrolipoyl)lysine + NAD+ <=> Enzyme N6-(lipoyl)lysine + NADH + H+ (R07618, EC 1.8.1.4). Catalysed by dihydrolipoyl dehydrogenase: lpdA (CVO_04235).
* Alternative to steps 1-2: 2-Oxoglutarate <=> Succinyl-CoA. 2 Reduced ferredoxin + Succinyl-CoA + CO2 + 2 H+ <=> 2 Oxidized ferredoxin + 2-Oxoglutarate + CoA (R01197, EC 1.2.7.11, 1.2.7.3). Catalysed by 2-oxoglutarate/2-oxoacid ferredoxin oxidoreductase subunit alpha: CVO_04585; 2-oxoglutarate/2-oxoacid ferredoxin oxidoreductase subunit beta: CVO_04580; 2-oxoglutarate ferredoxin oxidoreductase subunit delta: CVO_04590; 2-oxoglutarate ferredoxin oxidoreductase subunit gamma: oorC (CVO_04575).
4. Succinyl-CoA <=> Succinate. ATP + Succinate + CoA <=> ADP + Orthophosphate + Succinyl-CoA (R00405, EC 6.2.1.5). Catalysed by succinyl-CoA synthetase alpha subunit: sucD (CVO_04595); succinyl-CoA synthetase beta subunit: CVO_04600.
5. Succinate <=> Fumarate. Quinone + Succinate <=> Hydroquinone + Fumarate (R02164, EC 1.3.5.1). Catalysed by succinate dehydrogenase flavoprotein subunit: sdhA (CVO_04010), CVO_09330; succinate dehydrogenase iron-sulfur subunit: CVO_04005; succinate dehydrogenase cytochrome b subunit: CVO_04000.
6. Fumarate <=> (S)-Malate. (S)-Malate <=> Fumarate + H2O (R01082, EC 4.2.1.2). Catalysed by fumarate hydratase, class II: fumC (CVO_04605).
7. (S)-Malate <=> Oxaloacetate. (S)-Malate + NAD+ <=> Oxaloacetate + NADH + H+ (R00342, EC 1.1.1.37). Catalysed by malate dehydrogenase: mdh (CVO_04610).

Threonine biosynthesis, aspartate => homoserine => threonine (module M00018, complete in this genome):
1. L-Aspartate <=> 4-Phospho-L-aspartate. Reaction R00480 (CVO_01920), as in step 1 of module M00016.
2. 4-Phospho-L-aspartate <=> L-Aspartate 4-semialdehyde. Reaction R02291 (CVO_06720), as in step 2 of module M00016.
3. L-Aspartate 4-semialdehyde <=> L-Homoserine. L-Homoserine + NAD+ <=> L-Aspartate 4-semialdehyde + NADH + H+ (R01773, EC 1.1.1.3). Catalysed by homoserine dehydrogenase: CVO_00785. Alternatively: L-Homoserine + NADP+ <=> L-Aspartate 4-semialdehyde + NADPH + H+ (R01775, EC 1.1.1.3). Catalysed by homoserine dehydrogenase: CVO_00785.
4. L-Homoserine <=> O-Phospho-L-homoserine. ATP + L-Homoserine <=> ADP + O-Phospho-L-homoserine (R01771, EC 2.7.1.39). Catalysed by homoserine kinase: CVO_06530.
5. O-Phospho-L-homoserine <=> L-Threonine. O-Phospho-L-homoserine + H2O <=> L-Threonine + Orthophosphate (R01466, EC 4.2.3.1). Catalysed by threonine synthase: CVO_05895.

Denitrification, nitrate => nitrogen (module M00529, complete in this genome):
1. Nitrate <=> Nitrite. Nitrite + Acceptor + H2O <=> Nitrate + Reduced acceptor (R00798, EC 1.7.99.-). Catalysed by nitrate reductase (cytochrome): napA (CVO_02380); nitrate reductase (cytochrome), electron transfer subunit: CVO_02365.
* Alternative to step 1: Nitrate <=> Nitrite. 2 Ferrocytochrome + Nitrate <=> 2 Ferricytochrome + Nitrite + H2O (R03071, EC 1.9.6.1). Catalysed by nitrate reductase (cytochrome): napA.
2. Nitrite <=> Nitric oxide. Nitric oxide + H2O + Ferricytochrome c <=> Nitrite + Ferrocytochrome c + H+ (R00783, EC 1.7.2.1). Catalysed by nitrite reductase (NO-forming) / hydroxylamine reductase: CVO_00310. Alternatively: Nitric oxide + H2O + Oxidized azurin <=> Nitrite + Reduced azurin + H+ (R00785, EC 1.7.2.1). Catalysed by nitrite reductase (NO-forming) / hydroxylamine reductase: CVO_00310.
3. Nitric oxide <=> Nitrous oxide. 2 Nitric oxide + 2 Ferrocytochrome c + 2 H+ <=> Nitrous oxide + 2 Ferricytochrome c + H2O (R00294, EC 1.7.2.5). Catalysed by nitric oxide reductase subunit C: CVO_03555; nitric oxide reductase subunit B: CVO_03560.
4. Nitrous oxide <=> Nitrogen. Nitrogen + 2 Ferricytochrome c + H2O <=> Nitrous oxide + 2 Ferrocytochrome c + 2 H+ (R02804, EC 1.7.2.4). Catalysed by nitrous-oxide reductase: nosZ (CVO_03425), nosZ (CVO_03535).

Ornithine biosynthesis, glutamate => ornithine (module M00028, complete in this genome):
1. L-Glutamate <=> N-Acetyl-L-glutamate. Acetyl-CoA + L-Glutamate <=> CoA + N-Acetyl-L-glutamate (R00259, EC 2.3.1.1). Catalysed by amino-acid N-acetyltransferase: CVO_04465; glutamate N-acetyltransferase / amino-acid N-acetyltransferase: argJ (CVO_02115).
2. N-Acetyl-L-glutamate <=> N-Acetyl-L-glutamate 5-phosphate. ATP + N-Acetyl-L-glutamate <=> ADP + N-Acetyl-L-glutamate 5-phosphate (R02649, EC 2.7.2.8). Catalysed by acetylglutamate kinase: argB (CVO_05730).
3. N-Acetyl-L-glutamate 5-phosphate <=> N-Acetyl-L-glutamate 5-semialdehyde. N-Acetyl-L-glutamate 5-semialdehyde + Orthophosphate + NADP+ <=> N-Acetyl-L-glutamate 5-phosphate + NADPH + H+ (R03443, EC 1.2.1.38). Catalysed by N-acetyl-gamma-glutamyl-phosphate reductase: CVO_02300.
4. N-Acetyl-L-glutamate 5-semialdehyde <=> N-Acetylornithine. N-Acetylornithine + 2-Oxoglutarate <=> N-Acetyl-L-glutamate 5-semialdehyde + L-Glutamate (R02283, EC 2.6.1.11). Catalysed by acetylornithine/N-succinyldiaminopimelate aminotransferase: CVO_03690.
5. N-Acetylornithine <=> L-Ornithine. N-Acetylornithine + L-Glutamate <=> L-Ornithine + N-Acetyl-L-glutamate (R02282, EC 2.3.1.35). Catalysed by glutamate N-acetyltransferase / amino-acid N-acetyltransferase: argJ.

Guanine ribonucleotide biosynthesis, IMP => GDP,GTP (module M00050, complete in this genome):
1. IMP <=> Xanthosine 5'-phosphate. IMP + NAD+ + H2O <=> Xanthosine 5'-phosphate + NADH + H+ (R01130, EC 1.1.1.205). Catalysed by IMP dehydrogenase: guaB (CVO_06105).
2. Xanthosine 5'-phosphate <=> GMP. ATP + Xanthosine 5'-phosphate + Ammonia <=> AMP + Diphosphate + GMP (R01230, EC 6.3.5.2). Catalysed by GMP synthase (glutamine-hydrolysing): CVO_07655. Alternatively: ATP + Xanthosine 5'-phosphate + L-Glutamine + H2O <=> AMP + Diphosphate + GMP + L-Glutamate (R01231, EC 6.3.5.2). Catalysed by GMP synthase (glutamine-hydrolysing): CVO_07655.
3. GMP <=> GDP. ATP + GMP <=> ADP + GDP (R00332, EC 2.7.4.8). Catalysed by guanylate kinase: CVO_01350.
4. GDP <=> GTP. ATP + GDP <=> ADP + GTP (R00330, EC 2.7.4.6). Catalysed by nucleoside-diphosphate kinase: CVO_01460.

Pyrimidine ribonucleotide biosynthesis, UMP => UDP/UTP,CDP/CTP (module M00052, complete in this genome):
1. UMP <=> UDP. ATP + UMP <=> ADP + UDP (R00158, EC 2.7.4.22). Catalysed by uridylate kinase: CVO_06350.
2. UDP <=> UTP. ATP + UDP <=> ADP + UTP (R00156, EC 2.7.4.6). Catalysed by nucleoside-diphosphate kinase: CVO_01460.
3. UTP <=> CTP. ATP + UTP + Ammonia <=> ADP + Orthophosphate + CTP (R00571, EC 6.3.4.2). Catalysed by CTP synthase: CVO_09675. Alternatively: ATP + UTP + L-Glutamine + H2O <=> ADP + Orthophosphate + CTP + L-Glutamate (R00573, EC 6.3.4.2). Catalysed by CTP synthase: CVO_09675.
4. CTP <=> CDP. ATP + CDP <=> ADP + CTP (R00570, EC 2.7.4.6). Catalysed by nucleoside-diphosphate kinase: CVO_01460.

ADP-LDmanHep biosynthesis, sedoheptulose-7P => ADP-LDmanHep (module M00064, complete in this genome):
1. Sedoheptulose 7-phosphate <=> D-glycero-beta-D-manno-Heptose 7-phosphate (R05645, EC 5.3.1.28). Catalysed by D-sedoheptulose 7-phosphate isomerase: gmhA (CVO_06995).
2. D-glycero-beta-D-manno-Heptose 7-phosphate <=> D-glycero-beta-D-manno-Heptose 1,7-bisphosphate. ATP + D-glycero-beta-D-manno-Heptose 7-phosphate <=> ADP + D-glycero-beta-D-manno-Heptose 1,7-bisphosphate (R05646, EC 2.7.1.167). Catalysed by D-beta-D-heptose 7-phosphate kinase / D-beta-D-heptose 1-phosphate adenosyltransferase: rfaE1 (CVO_06960).
3. D-glycero-beta-D-manno-Heptose 1,7-bisphosphate <=> D-glycero-beta-D-manno-Heptose 1-phosphate. D-glycero-beta-D-manno-Heptose 1,7-bisphosphate + H2O <=> D-glycero-beta-D-manno-Heptose 1-phosphate + Orthophosphate (R05647, EC 3.1.3.82). Catalysed by D-glycero-D-manno-heptose 1,7-bisphosphate phosphatase: CVO_06990.
4. D-glycero-beta-D-manno-Heptose 1-phosphate <=> ADP-D-glycero-beta-D-manno-heptose. ATP + D-glycero-beta-D-manno-Heptose 1-phosphate <=> Diphosphate + ADP-D-glycero-beta-D-manno-heptose (R05644, EC 2.7.7.70). Catalysed by D-beta-D-heptose 7-phosphate kinase / D-beta-D-heptose 1-phosphate adenosyltransferase: rfaE1.
5. ADP-D-glycero-beta-D-manno-heptose <=> ADP-L-glycero-beta-D-manno-heptose (R05176, EC 5.1.3.20). Catalysed by ADP-L-glycero-D-manno-heptose 6-epimerase: rfaD (CVO_06965).

NAD biosynthesis, aspartate => quinolinate => NAD (module M00115, complete in this genome):
1. L-Aspartate <=> Iminoaspartate. L-Aspartate + Oxygen <=> Iminoaspartate + Hydrogen peroxide (R00481, EC 1.4.3.16). Catalysed by L-aspartate oxidase: nadB (CVO_07660).
2. Iminoaspartate <=> Quinolinate. Quinolinate + 2 H2O + Orthophosphate <=> Iminoaspartate + Glycerone phosphate (R04292, EC 2.5.1.72). Catalysed by quinolinate synthase: nadA (CVO_06560).
3. Quinolinate <=> Nicotinate D-ribonucleotide. Nicotinate D-ribonucleotide + Diphosphate + CO2 <=> Quinolinate + 5-Phospho-alpha-D-ribose 1-diphosphate (R03348, EC 2.4.2.19). Catalysed by nicotinate-nucleotide pyrophosphorylase (carboxylating): CVO_06555.
4. Nicotinate D-ribonucleotide <=> Deamino-NAD+. ATP + Nicotinate D-ribonucleotide <=> Diphosphate + Deamino-NAD+ (R03005, EC 2.7.7.18). Catalysed by nicotinate-nucleotide adenylyltransferase: nadD (CVO_01560).
5. Deamino-NAD+ <=> NAD+. ATP + Deamino-NAD+ + Ammonia <=> AMP + Diphosphate + NAD+ (R00189, EC 6.3.1.5). Catalysed by NAD+ synthase: CVO_05745.

Pantothenate biosynthesis, valine/L-aspartate => pantothenate (module M00119, complete in this genome):
1. L-Valine <=> 3-Methyl-2-oxobutanoic acid. Reaction R01214 (CVO_00895), as in step 5 of module M00019.
2. 3-Methyl-2-oxobutanoic acid <=> 2-Dehydropantoate. 5,10-Methylenetetrahydrofolate + 3-Methyl-2-oxobutanoic acid + H2O <=> Tetrahydrofolate + 2-Dehydropantoate (R01226, EC 2.1.2.11). Catalysed by 3-methyl-2-oxobutanoate hydroxymethyltransferase: panB (CVO_01800).
3. 2-Dehydropantoate <=> (R)-Pantoate. (R)-Pantoate + NADP+ <=> 2-Dehydropantoate + NADPH + H+ (R02472, EC 1.1.1.169). Catalysed by 2-dehydropantoate 2-reductase: CVO_00360.
4. New starting compound: L-Aspartate <=> beta-Alanine. L-Aspartate <=> beta-Alanine + CO2 (R00489, EC 4.1.1.11). Catalysed by aspartate 1-decarboxylase: CVO_08125.
5. (R)-Pantoate + beta-Alanine <=> Pantothenate. ATP + (R)-Pantoate + beta-Alanine <=> AMP + Diphosphate + Pantothenate (R02473, EC 6.3.2.1). Catalysed by pantoate--beta-alanine ligase: CVO_07930.

Pentose phosphate pathway, non-oxidative phase, fructose-6P => ribose-5P (module M00007, complete in this genome):
1. D-Fructose 6-phosphate + D-Glyceraldehyde 3-phosphate <=> D-Erythrose 4-phosphate + D-Xylulose 5-phosphate (R01067, EC 2.2.1.1). Catalysed by transketolase: tkt (CVO_08110).
2. D-Erythrose 4-phosphate + D-Fructose 6-phosphate <=> Sedoheptulose 7-phosphate + D-Glyceraldehyde 3-phosphate. Sedoheptulose 7-phosphate + D-Glyceraldehyde 3-phosphate <=> D-Erythrose 4-phosphate + D-Fructose 6-phosphate (R08575, EC 2.2.1.2). Catalysed by transaldolase: CVO_07435.
3. Sedoheptulose 7-phosphate + D-Glyceraldehyde 3-phosphate <=> D-Ribose 5-phosphate + D-Xylulose 5-phosphate (R01641, EC 2.2.1.1). Catalysed by transketolase: tkt.
4. D-Xylulose 5-phosphate <=> D-Ribulose 5-phosphate. D-Ribulose 5-phosphate <=> D-Xylulose 5-phosphate (R01529, EC 5.1.3.1). Catalysed by ribulose-phosphate 3-epimerase: rpe (CVO_02100).
5. D-Ribulose 5-phosphate <=> D-Ribose 5-phosphate. D-Ribose 5-phosphate <=> D-Ribulose 5-phosphate (R01056, EC 5.3.1.6). Catalysed by ribose 5-phosphate isomerase B: rpiB (CVO_04275).

Coenzyme A biosynthesis, pantothenate => CoA (module M00120, complete in this genome):
1. Pantothenate <=> D-4'-Phosphopantothenate. ATP + Pantothenate <=> ADP + D-4'-Phosphopantothenate (R03018, EC 2.7.1.33). Catalysed by type III pantothenate kinase: CVO_05605.
2. D-4'-Phosphopantothenate <=> (R)-4'-Phosphopantothenoyl-L-cysteine. CTP + D-4'-Phosphopantothenate + L-Cysteine <=> CMP + Diphosphate + (R)-4'-Phosphopantothenoyl-L-cysteine (R04231, EC 6.3.2.5). Catalysed by phosphopantothenoylcysteine decarboxylase / phosphopantothenate---cysteine ligase: coaBC (CVO_05225).
3. (R)-4'-Phosphopantothenoyl-L-cysteine <=> Pantetheine 4'-phosphate. (R)-4'-Phosphopantothenoyl-L-cysteine <=> Pantetheine 4'-phosphate + CO2 (R03269, EC 4.1.1.36). Catalysed by phosphopantothenoylcysteine decarboxylase / phosphopantothenate---cysteine ligase: coaBC.
4. Pantetheine 4'-phosphate <=> Dephospho-CoA. ATP + Pantetheine 4'-phosphate <=> Diphosphate + Dephospho-CoA (R03035, EC 2.7.7.3). Catalysed by pantetheine-phosphate adenylyltransferase: CVO_04745.
5. Dephospho-CoA <=> CoA. ATP + Dephospho-CoA <=> ADP + CoA (R00130, EC 2.7.1.24). Catalysed by dephospho-CoA kinase: CVO_00040.

Biotin biosynthesis, pimeloyl-ACP/CoA => biotin (module M00123, complete in this genome):
1. Pimeloyl-[acyl-carrier protein] <=> 8-Amino-7-oxononanoate. Pimeloyl-[acyl-carrier protein] + L-Alanine <=> 8-Amino-7-oxononanoate + Acyl-carrier protein + CO2 (R10124, EC 2.3.1.47). Catalysed by 8-amino-7-oxononanoate synthase: CVO_00830.
2. New starting compound: Pimeloyl-CoA <=> 8-Amino-7-oxononanoate. Pimeloyl-CoA + L-Alanine <=> 8-Amino-7-oxononanoate + CoA + CO2 (R03210, EC 2.3.1.47). Catalysed by 8-amino-7-oxononanoate synthase: CVO_00830.
3. 8-Amino-7-oxononanoate <=> 7,8-Diaminononanoate. S-Adenosyl-L-methionine + 8-Amino-7-oxononanoate <=> S-Adenosyl-4-methylthio-2-oxobutanoate + 7,8-Diaminononanoate (R03231, EC 2.6.1.62). Catalysed by adenosylmethionine---8-amino-7-oxononanoate aminotransferase: CVO_03465.
4. 7,8-Diaminononanoate <=> Dethiobiotin. ATP + 7,8-Diaminononanoate + CO2 <=> ADP + Orthophosphate + Dethiobiotin (R03182, EC 6.3.3.3). Catalysed by dethiobiotin synthetase: bioD (CVO_07455).
5. Dethiobiotin <=> Biotin. Dethiobiotin + Sulfur donor + 2 S-Adenosyl-L-methionine + 2 e- + 2 H+ <=> Biotin + 2 L-Methionine + 2 5'-Deoxyadenosine (R01078, EC 2.8.1.6). Catalysed by biotin synthase: CVO_08750.

Molybdenum cofactor biosynthesis, GTP => molybdenum cofactor (module M00880, complete in this genome):
1. GTP <=> (8S)-3',8-Cyclo-7,8-dihydroguanosine 5'-triphosphate. GTP + S-Adenosyl-L-methionine + Reduced acceptor <=> (8S)-3',8-Cyclo-7,8-dihydroguanosine 5'-triphosphate + 5'-Deoxyadenosine + L-Methionine + Acceptor (R09394, EC 4.1.99.22). Catalysed by GTP 3',8-cyclase: moaA (CVO_00725).
2. (8S)-3',8-Cyclo-7,8-dihydroguanosine 5'-triphosphate <=> Precursor Z. (8S)-3',8-Cyclo-7,8-dihydroguanosine 5'-triphosphate + H2O <=> Precursor Z + Diphosphate (R11372, EC 4.6.1.17). Catalysed by cyclic pyranopterin monophosphate synthase: moaC (CVO_00150).
3. Precursor Z <=> Molybdopterin. Precursor Z + 2 Thiocarboxy-[sulfur-carrier protein] <=> Molybdopterin + 2 Sulfur-carrier protein (R09395, EC 2.8.1.12). Catalysed by molybdopterin synthase catalytic subunit: CVO_08390.
4. Molybdopterin <=> Adenylated molybdopterin. ATP + Molybdopterin <=> Diphosphate + Adenylated molybdopterin (R09726, EC 2.7.7.75). Catalysed by molybdopterin adenylyltransferase: CVO_03970.
5. Adenylated molybdopterin <=> Molybdoenzyme molybdenum cofactor. Adenylated molybdopterin + Molybdate <=> Molybdoenzyme molybdenum cofactor + AMP + H2O (R09735, EC 2.10.1.1). Catalysed by molybdopterin molybdotransferase: CVO_00740, CVO_08385.

Menaquinone biosynthesis, modified futalosine pathway (module M00931, complete in this genome):
1. Chorismate <=> 3-[(1-Carboxyvinyl)oxy]benzoate. Chorismate <=> 3-[(1-Carboxyvinyl)oxy]benzoate + H2O (R10666, EC 4.2.1.151). Catalysed by chorismate dehydratase: CVO_08400.
2. 3-[(1-Carboxyvinyl)oxy]benzoate <=> 6-Amino-6-deoxyfutalosine. S-Adenosyl-L-methionine + 3-[(1-Carboxyvinyl)oxy]benzoate + H2O <=> 6-Amino-6-deoxyfutalosine + L-Methionine + HCO3- (R10667, EC 2.5.1.120). Catalysed by aminodeoxyfutalosine synthase: mqnE (CVO_02635).
3. 6-Amino-6-deoxyfutalosine <=> Dehypoxanthine futalosine. 6-Amino-6-deoxyfutalosine + H2O <=> Dehypoxanthine futalosine + Adenine (R10668, EC 3.2.2.30). Catalysed by adenosylhomocysteine/aminodeoxyfutalosine nucleosidase: CVO_03000.
4. Dehypoxanthine futalosine <=> Cyclic dehypoxanthine futalosine. Dehypoxanthine futalosine + S-Adenosyl-L-methionine <=> Cyclic dehypoxanthine futalosine + 5'-Deoxyadenosine + L-Methionine (R08588, EC 1.21.98.1). Catalysed by cyclic dehypoxanthinyl futalosine synthase: CVO_07740.
5. Cyclic dehypoxanthine futalosine <=> 1,4-Dihydroxy-6-naphthoate. Cyclic dehypoxanthine futalosine <=> 1,4-Dihydroxy-6-naphthoate + Glycerone (R08589, EC 4.1.99.29). Catalysed by 5,8-dihydroxy-2-naphthoate synthase: CVO_00190.

Adenine ribonucleotide biosynthesis, IMP => ADP,ATP (module M00049, complete in this genome):
1. IMP <=> N6-(1,2-Dicarboxyethyl)-AMP. GTP + IMP + L-Aspartate <=> GDP + Orthophosphate + N6-(1,2-Dicarboxyethyl)-AMP (R01135, EC 6.3.4.4). Catalysed by adenylosuccinate synthase: CVO_00550.
2. N6-(1,2-Dicarboxyethyl)-AMP <=> AMP. N6-(1,2-Dicarboxyethyl)-AMP <=> Fumarate + AMP (R01083, EC 4.3.2.2). Catalysed by adenylosuccinate lyase: CVO_09565.
3. AMP <=> ADP. ATP + AMP <=> 2 ADP (R00127, EC 2.7.4.3). Catalysed by adenylate kinase: CVO_04395, CVO_04400.
4. ADP <=> ATP. ATP + NDP <=> ADP + Nucleoside triphosphate (R00331, EC 2.7.4.6). Catalysed by nucleoside-diphosphate kinase: CVO_01460.

CMP-KDO biosynthesis, ribulose-5P => CMP-KDO (module M00063, complete in this genome):
1. D-Ribulose 5-phosphate <=> D-Arabinose 5-phosphate. D-Arabinose 5-phosphate <=> D-Ribulose 5-phosphate (R01530, EC 5.3.1.13). Catalysed by arabinose-5-phosphate isomerase: CVO_08695.
2. D-Arabinose 5-phosphate <=> 3-Deoxy-D-manno-octulosonate 8-phosphate. 3-Deoxy-D-manno-octulosonate 8-phosphate + Orthophosphate <=> Phosphoenolpyruvate + D-Arabinose 5-phosphate + H2O (R03254, EC 2.5.1.55). Catalysed by 2-dehydro-3-deoxyphosphooctonate aldolase (KDO 8-P synthase): CVO_07755.
3. 3-Deoxy-D-manno-octulosonate 8-phosphate <=> 3-Deoxy-D-manno-octulosonate. 3-Deoxy-D-manno-octulosonate 8-phosphate + H2O <=> 3-Deoxy-D-manno-octulosonate + Orthophosphate (R03350, EC 3.1.3.45). Catalysed by 3-deoxy-D-manno-octulosonate 8-phosphate phosphatase (KDO 8-P phosphatase): CVO_04445.
4. 3-Deoxy-D-manno-octulosonate <=> CMP-3-deoxy-D-manno-octulosonate. CTP + 3-Deoxy-D-manno-octulosonate <=> Diphosphate + CMP-3-deoxy-D-manno-octulosonate (R03351, EC 2.7.7.38). Catalysed by 3-deoxy-manno-octulosonate cytidylyltransferase (CMP-KDO synthetase): kdsB (CVO_06300).

Leucine biosynthesis, 2-oxoisovalerate => 2-oxoisocaproate (module M00432, complete in this genome):
1. 3-Methyl-2-oxobutanoic acid + Acetyl-CoA <=> alpha-Isopropylmalate. alpha-Isopropylmalate + CoA <=> Acetyl-CoA + 3-Methyl-2-oxobutanoic acid + H2O (R01213, EC 2.3.3.13). Catalysed by 2-isopropylmalate synthase: leuA (CVO_00850), CVO_05700.
2. alpha-Isopropylmalate => (2R,3S)-3-Isopropylmalate. alpha-Isopropylmalate <=> 2-Isopropylmaleate + H2O (R03968, EC 4.2.1.33). Catalysed by 3-isopropylmalate/(R)-2-methylmalate dehydratase large subunit: CVO_00165; 3-isopropylmalate/(R)-2-methylmalate dehydratase small subunit: CVO_04340. Then: (2R,3S)-3-Isopropylmalate <=> 2-Isopropylmaleate + H2O (R04001, EC 4.2.1.33). Catalysed by 3-isopropylmalate/(R)-2-methylmalate dehydratase large subunit: CVO_00165; 3-isopropylmalate/(R)-2-methylmalate dehydratase small subunit: CVO_04340.
3. (2R,3S)-3-Isopropylmalate <=> 4-Methyl-2-oxopentanoate. (2R,3S)-3-Isopropylmalate + NAD+ <=> (2S)-2-Isopropyl-3-oxosuccinate + NADH + H+ (R04426, EC 1.1.1.85). Catalysed by 3-isopropylmalate dehydrogenase: leuB (CVO_04345). Then: 4-Methyl-2-oxopentanoate + CO2 <=> (2S)-2-Isopropyl-3-oxosuccinate (R01652). Non-enzymatic.

Pyruvate oxidation, pyruvate => acetyl-CoA (module M00307, complete in this genome):
1. Pyruvate + Thiamin diphosphate => 2-(alpha-Hydroxyethyl)thiamine diphosphate. Pyruvate + Thiamin diphosphate <=> 2-(alpha-Hydroxyethyl)thiamine diphosphate + CO2 (R00014, EC 1.2.4.1, 2.2.1.6). Catalysed by pyruvate dehydrogenase E1 component subunit alpha: pdhA (CVO_04205); pyruvate dehydrogenase E1 component subunit beta: CVO_04210; acetolactate synthase I/II/III large subunit: CVO_04825; acetolactate synthase I/III small subunit: ilvN.
2. 2-(alpha-Hydroxyethyl)thiamine diphosphate + Enzyme N6-(lipoyl)lysine <=> [Dihydrolipoyllysine-residue acetyltransferase] S-acetyldihydrolipoyllysine + Thiamin diphosphate (R03270, EC 1.2.4.1). Catalysed by pyruvate dehydrogenase E1 component subunit alpha: pdhA; pyruvate dehydrogenase E1 component subunit beta: CVO_04210.
3. [Dihydrolipoyllysine-residue acetyltransferase] S-acetyldihydrolipoyllysine => Acetyl-CoA + Enzyme N6-(dihydrolipoyl)lysine. Acetyl-CoA + Enzyme N6-(dihydrolipoyl)lysine <=> CoA + [Dihydrolipoyllysine-residue acetyltransferase] S-acetyldihydrolipoyllysine (R02569, EC 2.3.1.12). Catalysed by pyruvate dehydrogenase E2 component (dihydrolipoyllysine-residue acetyltransferase): CVO_04215.
* Alternative to steps 1-3: Pyruvate <=> Acetyl-CoA. Pyruvate + CoA + NAD+ <=> Acetyl-CoA + CO2 + NADH + H+ (R00209, EC 1.2.1.104). Catalysed by pyruvate dehydrogenase E1 component subunit alpha: pdhA; pyruvate dehydrogenase E1 component subunit beta: CVO_04210; dihydrolipoyl dehydrogenase: lpdA; pyruvate dehydrogenase E2 component (dihydrolipoyllysine-residue acetyltransferase): CVO_04215. Alternatively: 2 Reduced ferredoxin + Acetyl-CoA + CO2 + 2 H+ <=> 2 Oxidized ferredoxin + Pyruvate + CoA (R01196, EC 1.2.7.1, 1.2.7.11). Catalysed by pyruvate ferredoxin oxidoreductase alpha subunit: CVO_00640; pyruvate ferredoxin oxidoreductase beta subunit: CVO_00645; pyruvate ferredoxin oxidoreductase delta subunit: CVO_00635; 2-oxoglutarate/2-oxoacid ferredoxin oxidoreductase subunit alpha: CVO_04585; 2-oxoglutarate/2-oxoacid ferredoxin oxidoreductase subunit beta: CVO_04580. Alternatively: Pyruvate + CoA + Oxidized flavodoxin <=> Acetyl-CoA + CO2 + Reduced flavodoxin (R10866, EC 1.2.8.1). Catalysed by pyruvate synthase (flavodoxin) subunit A: CVO_00640; pyruvate synthase (flavodoxin) subunit B: CVO_00645; pyruvate synthase (flavodoxin) subunit C: CVO_00630; pyruvate synthase (flavodoxin) subunit D: CVO_00635.
4. Enzyme N6-(dihydrolipoyl)lysine <=> Enzyme N6-(lipoyl)lysine. Reaction R07618 (lpdA), as in step 3 of module M00011.

Proline biosynthesis, glutamate => proline (module M00015, complete in this genome):
1. L-Glutamate <=> L-Glutamyl 5-phosphate. ATP + L-Glutamate <=> ADP + L-Glutamyl 5-phosphate (R00239, EC 2.7.2.11). Catalysed by glutamate 5-kinase: proB (CVO_01770), proB (CVO_02895), proB (CVO_06085).
2. L-Glutamyl 5-phosphate <=> L-Glutamate 5-semialdehyde. L-Glutamate 5-semialdehyde + Orthophosphate + NADP+ <=> L-Glutamyl 5-phosphate + NADPH + H+ (R03313, EC 1.2.1.41). Catalysed by glutamate-5-semialdehyde dehydrogenase: CVO_05885.
3. L-Glutamate 5-semialdehyde <=> (S)-1-Pyrroline-5-carboxylate. L-Glutamate 5-semialdehyde <=> (S)-1-Pyrroline-5-carboxylate + H2O (R03314). Non-enzymatic.
4. (S)-1-Pyrroline-5-carboxylate <=> L-Proline. L-Proline + NADP+ <=> (S)-1-Pyrroline-5-carboxylate + NADPH + H+ (R01251, EC 1.5.1.2). Catalysed by pyrroline-5-carboxylate reductase: CVO_05890.

Phosphatidylethanolamine (PE) biosynthesis, PA => PS => PE (module M00093, complete in this genome):
1. Phosphatidate <=> CDP-diacylglycerol. CTP + Phosphatidate <=> Diphosphate + CDP-diacylglycerol (R01799, EC 2.7.7.41). Catalysed by phosphatidate cytidylyltransferase: CVO_08950.
2. CDP-diacylglycerol <=> Phosphatidylserine. CDP-diacylglycerol + L-Serine <=> CMP + Phosphatidylserine (R01800, EC 2.7.8.8). Catalysed by CDP-diacylglycerol---serine O-phosphatidyltransferase: CVO_01510.
3. Phosphatidylserine <=> Phosphatidylethanolamine. Phosphatidylserine <=> Phosphatidylethanolamine + CO2 (R02055, EC 4.1.1.65). Catalysed by phosphatidylserine decarboxylase: CVO_01845, CVO_04035.

Arginine biosynthesis, ornithine => arginine (module M00844, complete in this genome):
1. Carbamoyl phosphate + L-Ornithine <=> L-Citrulline. Carbamoyl phosphate + L-Ornithine <=> Orthophosphate + L-Citrulline (R01398, EC 2.1.3.3). Catalysed by ornithine carbamoyltransferase: argF (CVO_07815).
2. L-Citrulline + L-Aspartate <=> N-(L-Arginino)succinate. ATP + L-Citrulline + L-Aspartate <=> AMP + Diphosphate + N-(L-Arginino)succinate (R01954, EC 6.3.4.5). Catalysed by argininosuccinate synthase: CVO_03090.
3. N-(L-Arginino)succinate <=> L-Arginine + Fumarate. N-(L-Arginino)succinate <=> Fumarate + L-Arginine (R01086, EC 4.3.2.1). Catalysed by argininosuccinate lyase: argH (CVO_05675).

Cysteine biosynthesis, serine => cysteine (module M00021, complete in this genome):
1. L-Serine <=> O-Acetyl-L-serine. L-Serine + Acetyl-CoA <=> O-Acetyl-L-serine + CoA (R00586, EC 2.3.1.30). Catalysed by serine O-acetyltransferase: cysE (CVO_04775).
2. O-Acetyl-L-serine + Hydrogen sulfide <=> L-Cysteine. O-Acetyl-L-serine + Hydrogen sulfide <=> L-Cysteine + Acetate (R00897, EC 2.5.1.47). Catalysed by cysteine synthase: cysK (CVO_07600).

Phosphate acetyltransferase-acetate kinase pathway, acetyl-CoA => acetate (module M00579, complete in this genome):
1. Acetyl-CoA <=> Acetyl phosphate. Acetyl-CoA + Orthophosphate <=> CoA + Acetyl phosphate (R00230, EC 2.3.1.8). Catalysed by phosphate acetyltransferase: CVO_09190.
2. Acetyl phosphate <=> Acetate. ATP + Acetate <=> ADP + Acetyl phosphate (R00315, EC 2.7.2.1). Catalysed by acetate kinase: CVO_09195.

Proline degradation, proline => glutamate (module M00970, complete in this genome):
1. L-Proline <=> (S)-1-Pyrroline-5-carboxylate. L-Proline + Quinone <=> (S)-1-Pyrroline-5-carboxylate + Hydroquinone (R01253, EC 1.5.5.2). Catalysed by RHH-type transcriptional regulator, proline utilization regulon repressor / proline dehydrogenase / delta 1-pyrroline-5-carboxylate dehydrogenase: CVO_02400.
2. (S)-1-Pyrroline-5-carboxylate <=> L-Glutamate 5-semialdehyde. L-Glutamate 5-semialdehyde <=> (S)-1-Pyrroline-5-carboxylate + H2O (R03314). Non-enzymatic.
3. L-Glutamate 5-semialdehyde <=> L-Glutamate. L-Glutamate 5-semialdehyde + NADP+ + H2O <=> L-Glutamate + NADPH + H+ (R13148, EC 1.2.1.88). Catalysed by RHH-type transcriptional regulator, proline utilization regulon repressor / proline dehydrogenase / delta 1-pyrroline-5-carboxylate dehydrogenase: CVO_02400.

GDP-L-Fuc biosynthesis, GDP-Man => GDP-L-Fuc (module M01016, complete in this genome):
1. GDP-mannose <=> GDP-4-dehydro-6-deoxy-D-mannose. GDP-mannose <=> GDP-4-dehydro-6-deoxy-D-mannose + H2O (R00888, EC 4.2.1.47). Catalysed by GDPmannose 4,6-dehydratase: gmd (CVO_08570).
2. GDP-4-dehydro-6-deoxy-D-mannose <=> GDP-L-fucose. GDP-L-fucose + NADP+ <=> GDP-4-dehydro-6-deoxy-D-mannose + NADPH + H+ (R05692, EC 1.1.1.271). Catalysed by GDP-L-fucose synthase: CVO_08565.

UDP-GlcA/GalA biosynthesis, UDP-Glc => UDP-GlcA => UDP-GalA (module M00999, complete in this genome):
1. UDP-glucose <=> UDP-glucuronate. UDP-glucose + H2O + 2 NAD+ <=> UDP-glucuronate + 2 NADH + 2 H+ (R00286, EC 1.1.1.22). Catalysed by UDPglucose 6-dehydrogenase: CVO_08605.
2. UDP-glucuronate <=> UDP-D-galacturonate (R01385, EC 5.1.3.6). Catalysed by UDP-glucuronate 4-epimerase: CVO_08595.

Reductive citrate cycle (Arnon-Buchanan cycle) (module M00173, partly present):
1. Acetyl-CoA <=> Pyruvate. Reaction R01196 (CVO_00640, CVO_00645, CVO_00635, CVO_04585, CVO_04580), as in the alternative to steps 1-3 of module M00307. Alternatively: Reaction R10866 (CVO_00640, CVO_00645, CVO_00630, CVO_00635), as in the alternative to steps 1-3 of module M00307.
2. Pyruvate <=> Phosphoenolpyruvate. ATP + Pyruvate + H2O <=> AMP + Phosphoenolpyruvate + Orthophosphate (R00199, EC 2.7.9.2). Catalysed by pyruvate, water dikinase: CVO_09220.
3. Phosphoenolpyruvate <=> Oxaloacetate. Reaction R00345. No gene is listed for this step.
* Alternative to steps 2-3: Pyruvate <=> Oxaloacetate. ATP + Pyruvate + HCO3- <=> ADP + Orthophosphate + Oxaloacetate (R00344, EC 6.4.1.1). Catalysed by pyruvate carboxylase subunit B: CVO_03670.
4. Oxaloacetate <=> (S)-Malate. Reaction R00342 (mdh), as in step 7 of module M00011.
5. (S)-Malate <=> Fumarate. Reaction R01082 (fumC), as in step 6 of module M00011.
6. Fumarate <=> Succinate. Reaction R02164 (sdhA, CVO_09330, CVO_04005, CVO_04000), as in step 5 of module M00011.
7. Succinate <=> Succinyl-CoA. Reaction R00405 (sucD, CVO_04600), as in step 4 of module M00011.
8. Succinyl-CoA <=> 2-Oxoglutarate. Reaction R01197 (CVO_04585, CVO_04580, CVO_04590, oorC), as in the alternative to steps 1-2 of module M00011.
9. 2-Oxoglutarate <=> Isocitrate. Isocitrate + NADP+ <=> 2-Oxoglutarate + CO2 + NADPH + H+ (R00267, EC 1.1.1.42). Catalysed by isocitrate dehydrogenase: CVO_04615.
10. Isocitrate <=> cis-Aconitate. Isocitrate <=> cis-Aconitate + H2O (R01900, EC 4.2.1.3). Catalysed by aconitate hydratase 2 / 2-methylisocitrate dehydratase: acnB (CVO_04645).
11. cis-Aconitate <=> Citrate. Citrate <=> cis-Aconitate + H2O (R01325, EC 4.2.1.3). Catalysed by aconitate hydratase 2 / 2-methylisocitrate dehydratase: acnB.
12. Citrate <=> (3S)-Citryl-CoA. Reaction R01322. No gene is listed for this step.
13. (3S)-Citryl-CoA <=> Oxaloacetate + Acetyl-CoA. Reaction R00354. No gene is listed for this step.
* Alternative to steps 12-13: Citrate <=> Acetyl-CoA. ATP + Citrate + CoA <=> ADP + Orthophosphate + Acetyl-CoA + Oxaloacetate (R00352, EC 2.3.3.8). Catalysed by ATP-citrate lyase alpha-subunit: CVO_07030; ATP-citrate lyase beta-subunit: CVO_07035.

Citrate cycle (TCA cycle, Krebs cycle) (module M00009, partly present):
1. Acetyl-CoA + Oxaloacetate <=> Citrate. Reaction R00351. No gene is listed for this step.
2. Citrate <=> Isocitrate. Reaction R01325 (acnB), as in step 11 of module M00173. Then: Reaction R01900 (acnB), as in step 10 of module M00173. Alternatively: Citrate <=> Isocitrate (R01324, EC 4.2.1.3). Catalysed by aconitate hydratase 2 / 2-methylisocitrate dehydratase: acnB.
3. Isocitrate <=> 2-Oxoglutarate. Isocitrate + NADP+ <=> Oxalosuccinate + NADPH + H+ (R01899, EC 1.1.1.42). Catalysed by isocitrate dehydrogenase: CVO_04615. Then: Oxalosuccinate <=> 2-Oxoglutarate + CO2 (R00268, EC 1.1.1.42). Catalysed by isocitrate dehydrogenase: CVO_04615. Alternatively: Reaction R00267 (CVO_04615), as in step 9 of module M00173.
4. 2-Oxoglutarate + Enzyme N6-(lipoyl)lysine => [Dihydrolipoyllysine-residue succinyltransferase] S-succinyldihydrolipoyllysine. Reaction R00621 then R03316 or R01700. No gene is listed for this step.
5. [Dihydrolipoyllysine-residue succinyltransferase] S-succinyldihydrolipoyllysine => Succinyl-CoA + Enzyme N6-(dihydrolipoyl)lysine. Reaction R02570. No gene is listed for this step.
6. Enzyme N6-(dihydrolipoyl)lysine <=> Enzyme N6-(lipoyl)lysine. Reaction R07618 (lpdA), as in step 3 of module M00011.
* Alternative to steps 4-5: 2-Oxoglutarate <=> Succinyl-CoA. Reaction R01197 (CVO_04585, CVO_04580, CVO_04590, oorC), as in the alternative to steps 1-2 of module M00011.
7. Succinyl-CoA <=> Succinate. Reaction R00405 (sucD, CVO_04600), as in step 4 of module M00011.
8. Succinate <=> Fumarate. Reaction R02164 (sdhA, CVO_09330, CVO_04005, CVO_04000), as in step 5 of module M00011.
9. Fumarate <=> (S)-Malate. Reaction R01082 (fumC), as in step 6 of module M00011.
10. (S)-Malate <=> Oxaloacetate. Reaction R00342 (mdh), as in step 7 of module M00011.

De novo purine biosynthesis, PRPP + glutamine => IMP (module M00048, partly present):
1. 5-Phospho-alpha-D-ribose 1-diphosphate + L-Glutamine <=> 5-Phosphoribosylamine. 5-Phosphoribosylamine + Diphosphate + L-Glutamate <=> L-Glutamine + 5-Phospho-alpha-D-ribose 1-diphosphate + H2O (R01072, EC 2.4.2.14). Catalysed by amidophosphoribosyltransferase: CVO_00915.
2. 5-Phosphoribosylamine <=> 5'-Phosphoribosylglycinamide. ATP + 5-Phosphoribosylamine + Glycine <=> ADP + Orthophosphate + 5'-Phosphoribosylglycinamide (R04144, EC 6.3.4.13). Catalysed by phosphoribosylamine---glycine ligase: purD (CVO_07645).
3. 5'-Phosphoribosylglycinamide <=> 5'-Phosphoribosyl-N-formylglycinamide. 10-Formyltetrahydrofolate + 5'-Phosphoribosylglycinamide <=> Tetrahydrofolate + 5'-Phosphoribosyl-N-formylglycinamide (R04325, EC 2.1.2.2). Catalysed by phosphoribosylglycinamide formyltransferase 1: CVO_02010. Alternatively: Formate + ATP + 5'-Phosphoribosylglycinamide <=> ADP + Orthophosphate + 5'-Phosphoribosyl-N-formylglycinamide (R06974, EC 6.3.1.21). Catalysed by phosphoribosylglycinamide formyltransferase 2: CVO_09345.
4. 5'-Phosphoribosyl-N-formylglycinamide <=> 2-(Formamido)-N1-(5'-phosphoribosyl)acetamidine. ATP + 5'-Phosphoribosyl-N-formylglycinamide + L-Glutamine + H2O <=> ADP + Orthophosphate + 2-(Formamido)-N1-(5'-phosphoribosyl)acetamidine + L-Glutamate (R04463, EC 6.3.5.3). Catalysed by phosphoribosylformylglycinamidine synthase subunit PurS: purS (CVO_07320); phosphoribosylformylglycinamidine synthase subunit PurQ / glutaminase: purQ (CVO_07325); phosphoribosylformylglycinamidine synthase subunit PurL: purL (CVO_07110).
